L-glutamate degradation II in Brevundimonas naejangsanensis
Subsystem of Brevundimonas-naejangsanensis (paromita98/RECONSTRUCTION-OF-GENOME-SCALE-METABOLIC-MODEL), a genome-scale metabolic model of Brevundimonas naejangsanensis. It holds 8 reactions and 2 genes.

- 2-Oxoglutarate + L-Aspartate <=> Oxaloacetate + L-Glutamate in the cytosol. L-Aspartate:2-oxoglutarate aminotransferase (EC 2.6.1.1), encoded by NZ_CP032707_1_2413705_2412515.
- 2-Oxoglutarate + L-Phenylalanine <=> L-Glutamate + Phenylpyruvate in the cytosol. L-Phenylalanine:2-oxoglutarate aminotransferase (EC 2.6.1.1, 2.6.1.57, 2.6.1.27), encoded by NZ_CP032707_1_2413705_2412515.
- 2-Oxoglutarate + L-Tyrosine <=> L-Glutamate + p-hydroxyphenylpyruvate in the cytosol. L-Tyrosine:2-oxoglutarate aminotransferase (EC 2.6.1.1), encoded by NZ_CP032707_1_2413705_2412515.
- 2-Oxoglutarate + L-Cysteine <=> L-Glutamate + Mercaptopyruvate in the cytosol. L-Cysteine:2-oxoglutarate aminotransferase (EC 2.6.1.1), encoded by NZ_CP032707_1_2413705_2412515.
- 2-Oxoglutarate + L-Cysteate <=> L-Glutamate + 3-Sulfopyruvate in the cytosol. L-Cysteate:2-oxoglutarate aminotransferase (EC 2.6.1.1), encoded by NZ_CP032707_1_2413705_2412515.
- 2-Oxoglutarate + 3-Sulfinoalanine <=> L-Glutamate + 3-Sulfinopyruvate in the cytosol. 3-Sulfino-L-alanine:2-oxoglutarate aminotransferase (EC 2.6.1.1), encoded by NZ_CP032707_1_2413705_2412515.
- 2-Oxoglutarate + (2S,4R)-2-amino-4-hydroxypentanedioate <=> L-Glutamate + (2R)-2-hydroxy-4-oxopentanedioate in the cytosol. L-erythro-4-Hydroxyglutamate:2-oxoglutarate aminotransferase (EC 2.6.1.1), encoded by NZ_CP032707_1_2413705_2412515.
- L-Aspartate => NH3 + Fumarate in the cytosol. L-Aspartate ammonia-lyase (EC 4.3.1.1), encoded by NZ_CP032707_1_2383949_2382552.

Genes: NZ_CP032707_1_2413705_2412515, NZ_CP032707_1_2383949_2382552